A KEGG organism pathway
Organism: Streptomyces sp. ICC1 (Prokaryotes > Bacteria > Actinomycetota > Streptomyces)
Derived from the reference map by orthology, which does not show that the pathway is active here.
Only part of this genome's gene assignments is listed here.

## Reactions
- Sulfate => Adenylyl sulfate. ATP + Sulfate <=> Diphosphate + Adenylyl sulfate (R00529, EC 2.7.7.4). Catalysed by sulfate adenylyltransferase subunit 2: DRB96_11655.

## Other genes on the map
- DRB96_13035: aspartate-semialdehyde dehydrogenase [K00133; EC 1.2.1.11]

Name of this pathway: Monobactam biosynthesis - Streptomyces sp. ICC1
KEGG pathway stii00261
Class: Metabolism > Biosynthesis of other secondary metabolites

Monobactams are beta-lactam antibiotics containing a monocyclic beta-lactam nucleus, which is structurally different from penicillin and cephalosporin core structures with another fused ring. This diagram shows biosynthesis of nocardicin A, a naturally occurring monobactam, via the pentapeptide formed by condensation of L-4-hydroxyphenylglycine (L-pHPG), L-arginine and L-serine. Other naturally occurring monobactams are also shown but the biosynthetic pathway is not yet fully characterized. Sulfazecin and other 3-aminomonobactamic acid derivatives are derived from serine or threonine, and tabtoxinine-beta-lactam is a phytotoxin. Aztreonam, a synthetic monobactam originally isolated as SQ 26,180 from Chromobacterium violaceum, is the first clinically used monobactam.
